Shigella flexneri 2a str. 301_GCF_000006925.2.seed (wupeng1998/PEAR): D-Glutamine and D-glutamate metabolism
Organism: Shigella flexneri 2a str. 301
3 reactions and 4 genes.
The model file names no subsystems; reactions are grouped by the subsystem or pathway that their identifiers have in BiGG, VMH, KEGG or MetaCyc, so a group may be only a fragment of its pathway.

reaction | equation | compartment | EC | gene rule | PMID
rxn02286_c0: UDP-N-acetylmuramate:L-alanine ligase (ADP-forming) | ATP + L-Alanine + UDP-MurNAc => ADP + Phosphate + H+ + UDP-N-acetylmuramoyl-L-alanine | cytosol | 6.3.2.8 | murC | -
rxn02008_c0: UDP-N-acetylmuramoyl-L-alanine:D-glutamate ligase(ADP-forming) | ATP + D-Glutamate + UDP-N-acetylmuramoyl-L-alanine => ADP + Phosphate + H+ + UDP-N-acetylmuramoyl-L-alanyl-D-glutamate | cytosol | 6.3.2.9 | murD | -
rxn00193_c0: glutamate racemase | L-Glutamate <=> D-Glutamate | cytosol | 5.1.1.3 | SF2500 or murI | -

Genes: murC, murD, SF2500, murI